One subsystem of AGORA2 Acinetobacter pittii CIP 70 29, a genome-scale metabolic model of Acinetobacter pittii CIP 70 29, version 2.01: 15 reactions and 24 genes.

reaction | equation | compartment | EC | gene rule | PMID
2-Oxoaldehyde:NAD+ 2-oxidoreductase | 2-Oxoaldehyde + H2O + NAD+ <=> 2-Oxocarboxylate + 2 H+ + NADH | cytosol | - | WP_002113745.1 | -
2-Oxo-acid carboxy-lyase | 2-Oxocarboxylate + H+ <=> Aldehyde + CO2 | cytosol | - | F928_RS06725 | -
primary_alcohol:NAD+ oxidoreductase | Primary alcohol + NAD+ <=> Aldehyde + H+ + NADH | cytosol | - | WP_002119108.1 or F928_RS08365 or F928_RS18560 or F928_RS08670 or F928_RS05520 | -
ADP:alpha-D-aldose-1-phosphate adenylyltransferase | ADP + beta-L-Aldose 1-phosphate <=> ADP-aldose + phosphate | cytosol | - | WP_002117513.1 | -
Amide hydrolase | Amide + H2O <=> R total + Ammonium | cytosol | - | F928_RS08725 | -
cyclic 2,3-diphosphoglycerate synthase | 2,3-bisphosphonato-D-glycerate(5-) + ATP + H+ <=> ADP + Cyclic 2,3-bisphospho-D-glycerate + phosphate | cytosol | - | WP_002115651.1 or F928_RS08960 | -
D-Glyceraldehyde 3-phosphate phosphatase | L-arginine + Glyceraldehyde 3-phosphate <=> H+ + L-N2-(2-Carboxyethyl)arginine + phosphate | cytosol | - | WP_002115380.1 or F928_RS10510 | -
Carboxylic Acid Dissociation | CO2 + H2O <=> H+ + Bicarbonate | cytosol | 4.2.1.1 | WP_002117769.1 or F928_RS12105 or F928_RS17470 | -
Peptidylproline Cis-Trans-Isomerase | Peptidylproline-(Omega=0) <=> Peptidylproline-(Omega=180) | cytosol | 5.2.1.8 | WP_002117532.1 | -
Aminoacyl-tRNA Aminoacylhydrolase | N-Substituted-Aminoacyl-tRNA + H2O => N-Substituted-Amino-Acid + tRNA | cytosol | 3.1.1.29 | F928_RS09305 | -
alcohol:NAD+ oxidoreductase | 2-Hydroxymethylnaphthalene + NAD+ <=> 2-Naphthaldehyde + H+ + NADH | cytosol | - | WP_002119108.1 or F928_RS08365 or F928_RS18560 or F928_RS05520 or F928_RS08670 | -
alcohol:NAD+ oxidoreductase | 1-Hydroxymethylnaphthalene + NAD+ <=> 1-Naphthaldehyde + H+ + NADH | cytosol | - | F928_RS18560 or WP_002119108.1 or F928_RS08365 or F928_RS08670 or F928_RS05520 | -
[Acetyl-CoA carboxylase] phosphate phosphohydrolase | [Acetyl-CoA carboxylase] phosphate + H2O <=> [Acetyl-CoA carboxylase] + H+ + phosphate | cytosol | - | WP_002120825.1 | -
Peroxidase (Multiple Substrates) | Hydrogen peroxide + methanol => formaldehyde + 2 H2O | cytosol | 1.11.1.21, 1.11.1.6, 1.11.1.7 | (F928_RS19790 or F928_RS12830 or F928_RS14710 or F928_RS15470) or (WP_002120883.1 or F928_RS19790) | -
Secondary_alcohol:NAD+ oxidoreductase | Secondary alcohol + NAD+ <=> H+ + Ketone + NADH | cytosol | - | WP_002119108.1 or F928_RS08365 or F928_RS18560 or F928_RS05520 or F928_RS08670 | -

Genes: WP_002113745.1, WP_002117513.1, F928_RS08725, WP_002115651.1, F928_RS08960, WP_002115380.1, F928_RS10510, WP_002117769.1, F928_RS12105, F928_RS17470, WP_002117532.1, F928_RS09305, F928_RS06725, WP_002119108.1, F928_RS08365, F928_RS18560, F928_RS05520, F928_RS08670, WP_002120825.1, F928_RS19790, F928_RS12830, F928_RS14710, F928_RS15470, WP_002120883.1

Subsystem: Miscellaneous